Organism: Bos taurus
Category: Metabolic

## Description
A triglyceride (TG, triacylglycerol, TAG, or triacylglyceride) is an ester derived from glycerol and three fatty acids. Triglycerides are the main constituents of body fat in humans and other animals, as well as vegetable fat. They are also present in the blood to enable the bidirectional transference of adipose fat and blood glucose from the liver, and are a major component of human skin oils (Wikipedia). De novo biosynthesis of triglycerides is also known as the phosphatidic acid pathway, and it is mainly associated with the liver and adipose tissue. All membrane-localized enzymes are coloured dark green in the image. First, dihydroxyacetone phosphate (or glycerone phosphate) from glycolysis is used by the cytosolic enzyme glycerol-3-phosphate dehydrogenase [NAD(+)] to synthesize sn-glycerol 3-phosphate. Second, the mitochondrial outer membrane enzyme glycerol-3-phosphate acyltransferase esterifies an acyl-group to the sn-1 position of sn-glycerol 3-phosphate to form 1-acyl-sn-glycerol 3-phosphate (lysophosphatidic acid or LPA). The next three steps are localized to the endoplasmic reticulum membrane. The enzyme 1-acyl-sn-glycerol-3-phosphate acyltransferase converts LPA into phosphatidic acid (1,2-diacyl-sn-glycerol 3-phosphate) by esterifying an acyl-group to the sn-2 position of the glycerol backbone. Next, magnesium-dependent phosphatidate phosphatase catalyzes the conversion of phosphatidic acid into diacylglycerol. Last, the enzyme diacylglycerol O-acyltransferase synthesizes triacylglycerol from diacylglycerol and a fatty acyl-CoA.

## Steps
1. NADH + Dihydroxyacetone phosphate + Hydrogen Ion => NAD + Glycerol 3-phosphate; catalyst: Glycerol-3-phosphate dehydrogenase [NAD(+)], cytoplasmic (GPD1)
2. Pentadecanoyl-CoA + Glycerol 3-phosphate => Coenzyme A + LPA(15:0/0:0); catalyst: Dihydroxyacetone phosphate acyltransferase (GNPAT)
3. Transport: LPA(15:0/0:0) [Mitochondrial Outer Membrane] => LPA(15:0/0:0) [Endoplasmic Reticulum Membrane]
4. Palmityl-CoA + LPA(15:0/0:0) => Coenzyme A + PA(15:0/16:0); catalyst: 1-acyl-sn-glycerol-3-phosphate acyltransferase alpha (AGPAT1)
5. Water + PA(15:0/16:0) => DG(15:0/16:0/0:0) + Phosphate; catalyst: Lipin 1 (LPIN1)
6. DG(15:0/16:0/0:0) + Stearidonoyl-CoA => Coenzyme A + TG(15:0/16:0/18:4(6Z,9Z,12Z,15Z)); catalyst: Diacylglycerol O-acyltransferase 1 (DGAT1)

## Linked pathways
Glycolysis via Dihydroxyacetone phosphate

## Proteins
Glycerol-3-phosphate dehydrogenase [NAD(+)], cytoplasmic (GPD1, Q5EA88); Dihydroxyacetone phosphate acyltransferase (GNPAT, A4IF87); Lipin 1 (LPIN1, E1BPE8); Diacylglycerol O-acyltransferase 1 (DGAT1, Q8MK44); 1-acyl-sn-glycerol-3-phosphate acyltransferase alpha (AGPAT1, Q95JH2)

## Metabolites
Coenzyme A; DG(15:0/16:0/0:0); Dihydroxyacetone phosphate; Glycerol 3-phosphate; Hydrogen Ion; LPA(15:0/0:0); NAD; NADH; PA(15:0/16:0); Palmityl-CoA; Pentadecanoyl-CoA; Phosphate; Stearidonoyl-CoA; TG(15:0/16:0/18:4(6Z,9Z,12Z,15Z)); Water

Pathway: De Novo Triacylglycerol Biosynthesis TG(15:0/16:0/18:4(6Z,9Z,12Z,15Z)) (SMP0073528, PW074544)